KBase model GCF_000145235.1: Lysine degradation
Organism: Micromonospora aurantiaca ATCC 27029
5 reactions and 14 genes.
The model file names no subsystems; reactions are grouped by the subsystem or pathway that their identifiers have in BiGG, VMH, KEGG or MetaCyc, so a group may be only a fragment of its pathway.

reaction | equation | compartment | EC | gene rule | PMID
6-Amino-2-oxohexanoate cyclation | 2-Oxo-6-aminocaproate => H2O + H+ + delta1-Piperideine-2-carboxylate | cytosol | - | - | -
L-Lysine 2,3-aminomutase | L-Lysine <=> L-beta-Lysine | cytosol | 5.4.3.2 | MICAU_RS15520 | -
(3S)-3,6-Diaminohexanoate 5,6-aminomutase | L-beta-Lysine <=> (3S,5S)-3,5-Diaminocaproate | cytosol | 5.4.3.3 | (MICAU_RS11560 and MICAU_RS15540) or MICAU_RS15535 | -
Butanoyl-CoA:(acceptor) 2,3-oxidoreductase | NADH + H+ + Crotonyl-CoA => NAD + Butyryl-CoA | cytosol | 1.3.1.44, 1.3.8.1 | (MICAU_RS24050 and MICAU_RS15485 and MICAU_RS10715 and MICAU_RS04700) or (MICAU_RS18760 and MICAU_RS11360 and MICAU_RS19790 and MICAU_RS07655 and MICAU_RS10745) | -
5-Aminopentanamide amidohydrolase | H2O + 5-Aminopentanamide => NH3 + 5-Aminopentanoate | cytosol | 3.5.1.30 | MICAU_RS21385 | -

Genes: MICAU_RS15520, MICAU_RS24050, MICAU_RS15485, MICAU_RS10715, MICAU_RS04700, MICAU_RS18760, MICAU_RS11360, MICAU_RS19790, MICAU_RS07655, MICAU_RS10745, MICAU_RS11560, MICAU_RS15540, MICAU_RS15535, MICAU_RS21385